# Cardiolipin Biosynthesis CL(14:0/18:3(9Z,12Z,15Z)/18:3(9Z,12Z,15Z)/20:4(5Z,8Z,11Z,14Z)) (SMP0096897, PW097920)

Organism: Drosophila melanogaster
Category: Metabolic

## Summary
Cardiolipin (CL) is an important component of the inner mitochondrial membrane where it constitutes about 20% of the total lipid composition. It is essential for the optimal function of numerous enzymes that are involved in mitochondrial energy metabolism (Wikipedia). Cardiolipin biosynthesis occurs mainly in the mitochondria, but there also exists an alternative synthesis route for CDP-diacylglycerol that takes place in the endoplasmic reticulum. This second route may supplement this pathway. All membrane-localized enzymes are coloured dark green in the image. First, dihydroxyacetone phosphate (or glycerone phosphate) from glycolysis is used by the cytosolic enzyme glycerol-3-phosphate dehydrogenase [NAD(+)] to synthesize sn-glycerol 3-phosphate. Second, the mitochondrial outer membrane enzyme glycerol-3-phosphate acyltransferase esterifies an acyl-group to the sn-1 position of sn-glycerol 3-phosphate to form 1-acyl-sn-glycerol 3-phosphate (lysophosphatidic acid or LPA). Third, the enzyme 1-acyl-sn-glycerol-3-phosphate acyltransferase converts LPA into phosphatidic acid (PA or 1,2-diacyl-sn-glycerol 3-phosphate) by esterifying an acyl-group to the sn-2 position of the glycerol backbone. PA is then transferred to the inner mitochondrial membrane to continue cardiolipin synthesis. Fourth, magnesium-dependent phosphatidate cytidylyltransferase catalyzes the conversion of PA into CDP-diacylglycerol. Fifth, CDP-diacylglycerol--glycerol-3-phosphate 3-phosphatidyltransferase synthesizes phosphatidylglycerophosphate (PGP). Sixth, phosphatidylglycerophosphatase and protein-tyrosine phosphatase dephosphorylates PGP to form phosphatidylglycerol (PG). Last, cardiolipin synthase catalyzes the synthesis of cardiolipin by transferring a phosphatidyl group from a second CDP-diacylglycerol to PG. It requires a divalent metal cation cofactor.

## Proteins
Phosphatidate cytidylyltransferase (CdsA-RA, B6IDT4); BcDNA.GH07066 (mino, Q9Y137); 1-acyl-sn-glycerol-3-phosphate acyltransferase (Agpat1, Q9VYJ4); Glycerol-3-phosphate dehydrogenase [NAD(+)], cytoplasmic (Gpdh, Q9VML0); CDP-diacylglycerol--glycerol-3-phosphate 3-phosphatidyltransferase (PL D, Q9VE36); Phosphatidylglycerophosphatase and protein-tyrosine phosphatase 1 (PTPMT1, Q9VCI6); Probable cardiolipin synthase (CMP-forming) (CLS, Q9VBN4)

## Metabolites
CDP-DG(14:0/18:3(9Z,12Z,15Z)); CDP-DG(18:3(9Z,12Z,15Z)/20:4(5Z,8Z,11Z,14Z)); CL(14:0/18:3(9Z,12Z,15Z)/18:3(9Z,12Z,15Z)/20:4(5Z,8Z,11Z,14Z)); Coenzyme A; Cytidine monophosphate; Cytidine triphosphate; Dihydroxyacetone phosphate; Glycerol 3-phosphate; Hydrogen Ion; LPA(14:0/0:0); NAD; NADH; PA(14:0/18:3(9Z,12Z,15Z)); PG(14:0/18:3(9Z,12Z,15Z)); PGP(14:0/18:3(9Z,12Z,15Z)); Phosphate; Pyrophosphate; Tetradecanoyl-CoA; Water; alpha-Linolenoyl-CoA

## Reactions and transport
1. NADH + Dihydroxyacetone phosphate + Hydrogen Ion => NAD + Glycerol 3-phosphate; enzyme: Glycerol-3-phosphate dehydrogenase [NAD(+)], cytoplasmic (Gpdh)
2. Tetradecanoyl-CoA + Glycerol 3-phosphate => Coenzyme A + LPA(14:0/0:0); enzyme: BcDNA.GH07066 (mino)
3. alpha-Linolenoyl-CoA + LPA(14:0/0:0) => Coenzyme A + PA(14:0/18:3(9Z,12Z,15Z)); enzyme: 1-acyl-sn-glycerol-3-phosphate acyltransferase (Agpat1)
4. Transport: PA(14:0/18:3(9Z,12Z,15Z)) [Mitochondrial Outer Membrane] => PA(14:0/18:3(9Z,12Z,15Z)) [Mitochondrial Inner Membrane]
5. Cytidine triphosphate + PA(14:0/18:3(9Z,12Z,15Z)) => CDP-DG(14:0/18:3(9Z,12Z,15Z)) + Pyrophosphate; enzyme: Phosphatidate cytidylyltransferase (CdsA-RA); EC 2.7.7.41
6. CDP-DG(14:0/18:3(9Z,12Z,15Z)) + Glycerol 3-phosphate => Cytidine monophosphate + PGP(14:0/18:3(9Z,12Z,15Z)); enzyme: CDP-diacylglycerol--glycerol-3-phosphate 3-phosphatidyltransferase (PL D); EC 2.7.8.5
7. Water + PGP(14:0/18:3(9Z,12Z,15Z)) => PG(14:0/18:3(9Z,12Z,15Z)) + Phosphate; enzyme: Phosphatidylglycerophosphatase and protein-tyrosine phosphatase 1 (PTPMT1)
8. CDP-DG(18:3(9Z,12Z,15Z)/20:4(5Z,8Z,11Z,14Z)) + PG(14:0/18:3(9Z,12Z,15Z)) => Cytidine monophosphate + CL(14:0/18:3(9Z,12Z,15Z)/18:3(9Z,12Z,15Z)/20:4(5Z,8Z,11Z,14Z)); enzyme: Probable cardiolipin synthase (CMP-forming) (CLS)

## Linked pathways
Glycolysis via Dihydroxyacetone phosphate

## References
PMID 21676256, PMID 22409430